Lactobacillus curvatus strain RI-406 (Tjmoutinho/Lactobacillus), a genome-scale metabolic model of Latilactobacillus curvatus: subsystems with one or two reactions
The model file names no subsystems; reactions are grouped by the subsystem or pathway that their identifiers have in BiGG, VMH, KEGG or MetaCyc, so a group may be only a fragment of its pathway.

Biosynthesis of siderophore group nonribosomal peptides
- H2O + Isochorismate => Pyruvate + 2,3-Dihydroxy-2,3-dihydrobenzoate in the cytosol. Isochorismate pyruvate-hydrolase (EC 3.3.2.1), encoded by 28038__SBML_DOT SBML_DOT__peg_._2002 or 28038__SBML_DOT SBML_DOT__peg_._984.

glycerol-3-phosphate to cytochrome bo oxidase electron transfer
- Glycerol-3-phosphate + Ubiquinone-8 => Glycerone-phosphate + Ubiquinol-8 in the cytosol. sn-glycerol 3-phosphate:ubiquinone-8 oxidoreductase (EC 1.1.5.3, 1.1.99.5), encoded by 28038__SBML_DOT SBML_DOT__peg_._1823.
- Glycerol-3-phosphate + 2-Demethylmenaquinone 8 => Glycerone-phosphate + 2-Demethylmenaquinol 8 in the cytosol. anaerobic glycerol-3-phosphate dehydrogenase (EC 1.1.5.3, 1.1.99.5), encoded by 28038__SBML_DOT SBML_DOT__peg_._1823.

(aminomethyl)phosphonate degradation
- H2O + PPi => 2 Phosphate + H+ in the cytosol. diphosphate phosphohydrolase (EC 3.6.1.1), encoded by 28038__SBML_DOT SBML_DOT__peg_._1016.

Vitamin B6 metabolism
- H2O + NAD + D-Erythrose4-phosphate => NADH + 2 H+ + 4-Phosphoerythronate in the cytosol. D-erythrose 4-phosphate:NAD+ oxidoreductase (EC 1.2.1.72), encoded by 28038__SBML_DOT SBML_DOT__peg_._1868.
- L-Glutamine + Glyceraldehyde3-phosphate + D-Ribulose5-phosphate => 3 H2O + Phosphate + Pyridoxal phosphate + L-Glutamate + H+ in the cytosol. Pyridoxal 5-phosphate synthase, no gene assigned.

beta-Alanine metabolism
- H2O + N-Acetyl-beta-alanine <=> Acetate + beta-Alanine in the cytosol. N-Acetyl-beta-alanine amidohydrolase (EC 3.5.1.21), encoded by 28038__SBML_DOT SBML_DOT__peg_._940.

Phosphonate and phosphinate metabolism
- CTP + Ciliatine <=> PPi + H+ + CMPciliatine in the cytosol. CTP:ethanolamine-phosphate cytidylyltransferase (EC 2.7.7.14), encoded by 28038__SBML_DOT SBML_DOT__peg_._24.

Taurine and hypotaurine metabolism
- ATP + Acetate <=> ADP + Acetylphosphate in the cytosol. ATP:acetate phosphotransferase (EC 2.7.2.1, 2.7.2.15), encoded by 28038__SBML_DOT SBML_DOT__peg_._1974 or 28038__SBML_DOT SBML_DOT__peg_._421 or 28038__SBML_DOT SBML_DOT__peg_._455 or 28038__SBML_DOT SBML_DOT__peg_._959.
- Phosphate + Acetyl-CoA <=> CoA + Acetylphosphate in the cytosol. acetyl-CoA:phosphate acetyltransferase (EC 2.3.1.8), encoded by 28038__SBML_DOT SBML_DOT__peg_._376.

Inositol phosphate metabolism
- H2O + Inositol 1-phosphate => Phosphate + L-Inositol in the cytosol. 1D-myo-Inositol 1-phosphate phosphohydrolase (EC 3.1.3.25), encoded by 28038__SBML_DOT SBML_DOT__peg_._683.
- H2O + Inositol 4-phosphate => Phosphate + L-Inositol in the cytosol. 1D-myo-Inositol 4-phosphate phosphohydrolase (EC 3.1.3.25), encoded by 28038__SBML_DOT SBML_DOT__peg_._683.

pyruvate fermentation to opines
- H2O + NAD + beta-Alanopine <=> NADH + Pyruvate + H+ + beta-Alanine in the cytosol. N-(D-1-carboxyethyl)-beta-alanine:NAD+ oxidoreductase (beta-alanine-forming) (EC 1.5.1.26), encoded by 28038__SBML_DOT SBML_DOT__peg_._759.

Phenylalanine metabolism
- NAD + CoA + Acetaldehyde <=> NADH + Acetyl-CoA + H+ in the cytosol. acetaldehyde:NAD+ oxidoreductase (CoA-acetylating) (EC 1.2.1.10), encoded by 28038__SBML_DOT SBML_DOT__peg_._1189.

Fatty Acid Degradation
- 2 Acetyl-CoA <=> CoA + Acetoacetyl-CoA in the cytosol. Acetyl-CoA:acetyl-CoA C-acetyltransferase (EC 2.3.1.9), encoded by 28038__SBML_DOT SBML_DOT__peg_._114 or 28038__SBML_DOT SBML_DOT__peg_._114.
- NAD + 1-Alcohol <=> NADH + H+ + RCHO in the cytosol. primary_alcohol:NAD+ oxidoreductase (EC 1.1.1.1, 1.1.1.71), encoded by 28038__SBML_DOT SBML_DOT__peg_._1189 or 28038__SBML_DOT SBML_DOT__peg_._1975 or 28038__SBML_DOT SBML_DOT__peg_._550 or 28038__SBML_DOT SBML_DOT__peg_._825.

Steroid biosynthesis
- S-Adenosyl-L-methionine + Cycloartenol <=> S-Adenosyl-homocysteine + H+ + 24-Methylenecycloartanol in the cytosol. rxn07312 (EC 2.1.1.41), encoded by 28038__SBML_DOT SBML_DOT__peg_._758.
- S-Adenosyl-L-methionine + Zymosterol <=> S-Adenosyl-homocysteine + H+ + Fecosterol in the cytosol. S-Adenosyl-L-methionine:zymosterol C-methyltransferase (EC 2.1.1.41), encoded by 28038__SBML_DOT SBML_DOT__peg_._758.

fructan biosynthesis
- 2 Sucrose <=> D-Glucose + 1F-beta-D-Fructosylsucrose in the cytosol. sucrose:sucrose 1'-beta-D-fructosyltransferase (EC 2.4.1.99), encoded by 28038__SBML_DOT SBML_DOT__peg_._654.

glycerol degradation I
- Glycerol [cytosol] <=> Glycerol [extracellular]. glycerol transport in/out via diffusion reversible, encoded by 28038__SBML_DOT SBML_DOT__peg_._1822 or 28038__SBML_DOT SBML_DOT__peg_._229 or 28038__SBML_DOT SBML_DOT__peg_._583.

citrate lyase activation
- ATP + Dephospho-CoA <=> Adenine + 2'-(5''-triphosphoribosyl)-3'-dephospho-CoA in the cytosol. ATP:3'-dephospho-CoA 5-triphosphoribosyltransferase (EC 2.4.2.52, 2.7.8.25), encoded by 28038__SBML_DOT SBML_DOT__peg_._266.

Clavulanic acid biosynthesis
- L-Arginine + Glyceraldehyde3-phosphate <=> Phosphate + H+ + L-N2-(2-Carboxyethyl)arginine in the cytosol. rxn03762 (EC 2.5.1.66), encoded by 28038__SBML_DOT SBML_DOT__peg_._1910 or 28038__SBML_DOT SBML_DOT__peg_._276.

Carbon fixation in photosynthetic organisms
- Sedoheptulose 1,7-bisphosphate <=> Glycerone-phosphate + D-Erythrose4-phosphate in the cytosol. Sedoheptulose 1,7-bisphosphate D-glyceraldehyde-3-phosphate-lyase (EC 4.1.2.-, 4.1.2.13), encoded by 28038__SBML_DOT SBML_DOT__peg_._608.
- Phosphate + D-fructose-6-phosphate => H2O + Acetylphosphate + D-Erythrose4-phosphate in the cytosol. D-fructose-6-phosphate D-erythrose-4-phosphate-lyase (adding phosphate; acetyl-phosphate-forming) (EC 4.1.2.22), encoded by 28038__SBML_DOT SBML_DOT__peg_._1313.

Synthesis and degradation of ketone bodies
- H2O + Acetyl-CoA + Acetoacetyl-CoA => CoA + H+ + HMG-CoA in the cytosol. acetyl-CoA:acetoacetyl-CoA C-acetyltransferase (thioester-hydrolysing, carboxymethyl-forming) (EC 2.3.3.10, 4.1.3.5), encoded by 28038__SBML_DOT SBML_DOT__peg_._112.

Ether lipid metabolism
- CMP + 2 H+ + Plasmenylethanolamine <=> CDPethanolamine + 1-Alkenyl-2-acylglycerol in the cytosol. rxn07261 (EC 2.7.8.1), encoded by 28038__SBML_DOT SBML_DOT__peg_._1561.
- CDPethanolamine + 1-Alkyl-2-acylglycerol <=> CMP + 2 H+ + 1-Alkyl-2-acylglycerophosphoethanolamine in the cytosol. CDPethanolamine:1-alkyl-2-acylglycerol ethanolaminephosphotransferase (EC 2.7.8.1), encoded by 28038__SBML_DOT SBML_DOT__peg_._1561.

Lipoic acid metabolism
- ATP + Lipoate <=> PPi + Lipoyl-AMP in the cytosol. ATP:lipoate adenylyltransferase (EC 2.7.7.63), encoded by 28038__SBML_DOT SBML_DOT__peg_._816.

Selenocompound metabolism
- H+ + Selenophosphate + L-Seryl-tRNA(Sec) <=> Phosphate + L-Selenocysteinyl-tRNA(Sec) in the cytosol. selenophosphate:L-seryl-tRNASec selenium transferase (EC 2.9.1.1), encoded by 28038__SBML_DOT SBML_DOT__peg_._44.

superoxide radicals degradation
- 2 H+ + 2 O2- => O2 + H2O2 in the cytosol. Superoxide:superoxide oxidoreductase (EC 1.15.1.1), encoded by 28038__SBML_DOT SBML_DOT__peg_._1793.

superpathway of chorismate metabolism
- H2O + GTP => Formate + H+ + 7,8-Dihydroneopterin 3'-triphosphate in the cytosol. GTP 7,8-8,9-dihydrolase (EC 3.5.4.16), encoded by 28038__SBML_DOT SBML_DOT__peg_._452 or 28038__SBML_DOT SBML_DOT__peg_._453.
- 1-4-Dihydroxy-2-naphthoate + Farnesylfarnesylgeraniol => CO2 + PPi + 2-Demethylmenaquinol 8 in the cytosol. 1,4-dihydroxy-2-naphthoate octaprenyltransferase (EC 2.5.1.74), no gene assigned.

Lysine degradation
- 2-Oxo-6-aminocaproate => H2O + H+ + delta1-Piperideine-2-carboxylate in the cytosol. 6-Amino-2-oxohexanoate cyclation, no gene assigned.
- H2O + NADP + Lysopine <=> NADPH + Pyruvate + L-Lysine + H+ in the cytosol. N2-(D-1-carboxylethyl)-L-lysine:NADP+ oxidoreductase (L-lysine-forming) (EC 1.5.1.16), encoded by 28038__SBML_DOT SBML_DOT__peg_._938.

Chloroalkane and chloroalkene degradation
- NAD + trans-3-Chloro-2-propene-1-ol <=> NADH + H+ + 3-Chloroallyl aldehyde in the cytosol. trans-3-Chloro-2-propene-1-ol:NAD+ oxidoreductase (EC 1.1.1.1), encoded by 28038__SBML_DOT SBML_DOT__peg_._1189 or 28038__SBML_DOT SBML_DOT__peg_._1975 or 28038__SBML_DOT SBML_DOT__peg_._550 or 28038__SBML_DOT SBML_DOT__peg_._825.
- NAD + cis-3-Chloro-2-propene-1-ol <=> NADH + H+ + cis-3-Chloroallyl aldehyde in the cytosol. cis-3-Chloro-2-propene-1-ol:NAD+ oxidoreductase (EC 1.1.1.1), encoded by 28038__SBML_DOT SBML_DOT__peg_._1189 or 28038__SBML_DOT SBML_DOT__peg_._1975 or 28038__SBML_DOT SBML_DOT__peg_._550 or 28038__SBML_DOT SBML_DOT__peg_._825.

Flavone and flavonol biosynthesis
- S-Adenosyl-L-methionine + Apigenin <=> S-Adenosyl-homocysteine + H+ + Acacetin in the cytosol. S-Adenosyl-L-methionine:5,7,4'-trihydroxyflavone 4'-O-methyltransferase (EC 2.1.1.75), encoded by 28038__SBML_DOT SBML_DOT__peg_._2080.

Butanoate metabolism
- ACTN <=> (S)-Acetoin in the cytosol. (R)-Acetoin racemase (EC 5.1.2.4), encoded by 28038__SBML_DOT SBML_DOT__peg_._1505.

rubber biosynthesis
- Isopentenyldiphosphate + Farnesyldiphosphate => PPi + H+ + trans,trans,cis-Geranylgeranyl diphosphate in the cytosol. Farnesyl diphosphate:Isopentenyl diphosphate farnesyl cistransferase (EC 2.5.1.-), encoded by 28038__SBML_DOT SBML_DOT__peg_._149.

Nitrogen metabolism
- H2O + NADP + Nitrite <=> NADPH + H+ + Nitrate in the cytosol. nitrite:NADP+ oxidoreductase (EC 1.7.1.2, 1.7.1.3), encoded by 28038__SBML_DOT SBML_DOT__peg_._1277.

sophoraflavanone G biosynthesis
- DMAPP + Leachianone G <=> PPi + H+ + Sophoraflavanone G in the cytosol. dimethylallyl-diphosphate:leachianone-G 2''-dimethylallyltransferase (EC 2.5.1.71), encoded by 28038__SBML_DOT SBML_DOT__peg_._393.

Naphthalene degradation
- NAD + (2-Naphthyl)methanol <=> NADH + H+ + 2-Naphthaldehyde in the cytosol. (2-naphthyl)methanol:NAD+ oxidoreductase (EC 1.1.1.1), encoded by 28038__SBML_DOT SBML_DOT__peg_._1189 or 28038__SBML_DOT SBML_DOT__peg_._1975 or 28038__SBML_DOT SBML_DOT__peg_._550 or 28038__SBML_DOT SBML_DOT__peg_._825.
- NAD + 1-Naphthalenemethanol <=> NADH + H+ + 1-Naphthaldehyde in the cytosol. 1-hydroxymethylnaphthalene:NAD+ oxidoreductase (EC 1.1.1.1), encoded by 28038__SBML_DOT SBML_DOT__peg_._1189 or 28038__SBML_DOT SBML_DOT__peg_._1975 or 28038__SBML_DOT SBML_DOT__peg_._550 or 28038__SBML_DOT SBML_DOT__peg_._825.

glycerol degradation V
- Phosphoenolpyruvate + Glycerone <=> Pyruvate + Glycerone-phosphate in the cytosol. Phosphoenolpyruvate:glycerone phosphotransferase (EC 2.7.1.121), encoded by 28038__SBML_DOT SBML_DOT__peg_._504 or 28038__SBML_DOT SBML_DOT__peg_._504 or 28038__SBML_DOT SBML_DOT__peg_._503 or 28038__SBML_DOT SBML_DOT__peg_._502.

heterolactic fermentation
- NAD + 6-Phospho-D-gluconate <=> NADH + CO2 + D-Ribulose5-phosphate in the cytosol. rxn11040 (EC 1.1.1.343, 1.1.1.44), encoded by 28038__SBML_DOT SBML_DOT__peg_._1310 or 28038__SBML_DOT SBML_DOT__peg_._18.

ATP biosynthesis
- ADP [cytosol] + Phosphate [cytosol] + 4 H+ [extracellular] <=> H2O [cytosol] + ATP [cytosol] + 3 H+ [cytosol]. F(1)-ATPase (EC 3.6.3.14, 7.1.2.2), encoded by 28038__SBML_DOT SBML_DOT__peg_._270 and 28038__SBML_DOT SBML_DOT__peg_._271 and 28038__SBML_DOT SBML_DOT__peg_._272 and 28038__SBML_DOT SBML_DOT__peg_._273 and 28038__SBML_DOT SBML_DOT__peg_._274.

D-Alanine metabolism
- L-Alanine <=> D-Alanine in the cytosol. alanine racemase (EC 5.1.1.1), encoded by 28038__SBML_DOT SBML_DOT__peg_._1896 or 28038__SBML_DOT SBML_DOT__peg_._1318.
- ATP + 2 D-Alanine => ADP + Phosphate + H+ + Ala-Ala in the cytosol. D-AlanineD-Alanine ligase (ADP-forming) (EC 6.3.2.4), no gene assigned.

Lipopolysaccharide biosynthesis
- CTP + KDO => PPi + H+ + CMP-KDO in the cytosol. CTP:3-deoxy-D-manno-octulosonate cytidylyltransferase (EC 2.7.7.38), encoded by 28038__SBML_DOT SBML_DOT__peg_._150.

superpathway of methylglyoxal degradation
- D-Lactate + Ubiquinone-8 => Pyruvate + Ubiquinol-8 in the cytosol. D-lactate dehydrogenase (EC 1.1.-.-, 1.1.2.4, 1.1.5.-), encoded by 28038__SBML_DOT SBML_DOT__peg_._161.

aerobic respiration I (cytochrome c)
- NADH + H+ + Ubiquinone-8 => NAD + Ubiquinol-8 in the cytosol. dihydronicotinamide adenine dinucleotide-coenzyme Q reductase (EC 1.6.5.2, 1.6.5.3, 1.6.5.9), encoded by 28038__SBML_DOT SBML_DOT__peg_._1591 or 28038__SBML_DOT SBML_DOT__peg_._1770 or 28038__SBML_DOT SBML_DOT__peg_._1785.

lactose degradation II
- H2O + 3-Ketolactose <=> beta-D-Glucose + 3-Keto-beta-D-galactose in the cytosol. 3-Ketolactose galactohydrolase (EC 3.2.1.23), encoded by 28038__SBML_DOT SBML_DOT__peg_._993.

Carotenoid biosynthesis
- Violaxanthin <=> Neoxanthin in the cytosol. violaxanthin-neoxanthin isomerase (epoxide-opening) (EC 5.3.99.9), encoded by 28038__SBML_DOT SBML_DOT__peg_._1411 or 28038__SBML_DOT SBML_DOT__peg_._949.
- 9'-cis-Neoxanthin <=> 9-cis-Violaxanthin in the cytosol. violaxanthin-neoxanthin isomerase (epoxide-opening) (EC 5.3.99.9), encoded by 28038__SBML_DOT SBML_DOT__peg_._1411 or 28038__SBML_DOT SBML_DOT__peg_._949.

Cyanoamino acid metabolism
- (Z)-Phenylacetaldehyde oxime <=> H2O + Benzyl cyanide in the cytosol. (Z)-phenylacetaldehyde-oxime hydro-lyase (EC 4.99.1.7), encoded by 28038__SBML_DOT SBML_DOT__peg_._1896.

ophiobolin F biosynthesis
- Isopentenyldiphosphate + Geranylgeranyl diphosphate => PPi + H+ + pendp in the cytosol. geranylgeranyl-diphosphate:isopentenyl-diphosphate transtransferase (EC 2.5.1.81), encoded by 28038__SBML_DOT SBML_DOT__peg_._1606 or (28038__SBML_DOT SBML_DOT__peg_._1607 or 28038__SBML_DOT SBML_DOT__peg_._1608).

Metabolism of xenobiotics by cytochrome P450
- NADH + H+ + Chloral hydrate <=> H2O + NAD + Trichloroethanol in the cytosol. Trichloroethanol:NAD+ oxidoreductase (EC 1.1.1.1), encoded by 28038__SBML_DOT SBML_DOT__peg_._1189 or 28038__SBML_DOT SBML_DOT__peg_._1975 or 28038__SBML_DOT SBML_DOT__peg_._550 or 28038__SBML_DOT SBML_DOT__peg_._825.

Glycosphingolipid biosynthesis - ganglio series
- CMP-N-acetylneuraminate + GM3 <=> CMP + H+ + GD3 in the cytosol. CMP-N-acetylneuraminate:alpha-N-acetylneuraminyl-2,3-beta-D-galactoside alpha-2,8-N-acetylneuraminyltransferase (EC 2.4.99.8), encoded by 28038__SBML_DOT SBML_DOT__peg_._1490.
- H2O + GM1 <=> Galactose + GM2 in the cytosol. D-Galactosyl-N-acetyl-D-galactosaminyl-(N-acetylneuraminyl)-D- galactosyl-D-glucosylceramide galactohydrolase (EC 3.2.1.23), encoded by 28038__SBML_DOT SBML_DOT__peg_._993.

Benzoate degradation
- H+ + 4-Carboxymuconolactone => CO2 + 3-oxoadipate-enol-lactone in the cytosol. 4-Carboxymuconolactone carboxy-lyase (EC 4.1.1.44), encoded by 28038__SBML_DOT SBML_DOT__peg_._209.
- H2O + NAD + CO2 + Quinol => NADH + O2 + 2 H+ + 4-Hydroxybenzoate in the cytosol. 4-hydroxybenzoate,NADH:oxygen oxidoreductase (1-hydroxylating, decarboxylating) (EC 1.14.13.64), no gene assigned.

Drug metabolism - other enzymes
- H2O + H+ + 5'-Deoxy-5-fluorocytidine <=> NH3 + Doxifluridine in the cytosol. 5'-deoxy-5-fluorocytidine aminohydrolase (EC 3.5.4.5), encoded by 28038__SBML_DOT SBML_DOT__peg_._1487.

C5-Branched dibasic acid metabolism
- CO2 + 2-Oxobutyrate <=> H+ + Methyloxaloacetate in the cytosol. methyloxaloacetate carboxy-lyase (2-oxobutanoate-forming) (EC 4.1.1.3), encoded by 28038__SBML_DOT SBML_DOT__peg_._841.

Tyrosine metabolism
- O2 + 2 p-hydroxyphenylpyruvate <=> 2 CO2 + 2 4-Hydroxyphenylacetate in the cytosol. 4-Hydroxyphenylpyruvate:oxygen oxidoreductase (decarboxylating) (EC 1.2.3.13), encoded by 28038__SBML_DOT SBML_DOT__peg_._1959 or 28038__SBML_DOT SBML_DOT__peg_._213.
- NAD + 3,4-Dihydroxyphenylethyleneglycol <=> NADH + H+ + 3,4-Dihydroxymandelaldehyde in the cytosol. 3,4-Dihydroxyphenylethyleneglycol:NAD+ oxidoreductase (EC 1.1.1.1), encoded by 28038__SBML_DOT SBML_DOT__peg_._1189 or 28038__SBML_DOT SBML_DOT__peg_._1975 or 28038__SBML_DOT SBML_DOT__peg_._550 or 28038__SBML_DOT SBML_DOT__peg_._825.

sedoheptulose bisphosphate bypass
- ATP + Sedoheptulose7-phosphate <=> ADP + H+ + Sedoheptulose 1,7-bisphosphate in the cytosol. ATP:Sedoheptulose 7-phosphate 1-phosphotransferase (EC 2.7.1.11), encoded by 28038__SBML_DOT SBML_DOT__peg_._731 or 28038__SBML_DOT SBML_DOT__peg_._1943.

pentose phosphate pathway (oxidative branch) I
- NADP + D-glucose-6-phosphate <=> NADPH + H+ + 6-phospho-D-glucono-1-5-lactone in the cytosol. D-glucose-6-phosphate:NADP+ 1-oxidoreductase (EC 1.1.1.363, 1.1.1.49), encoded by 28038__SBML_DOT SBML_DOT__peg_._1187.

Monoterpenoid biosynthesis
- H2O + Geranyldiphosphate <=> PPi + H+ + Linalool in the cytosol. geranyl-diphosphate diphosphate-lyase [(3R)-linalool-forming] (EC 4.2.3.26), encoded by 28038__SBML_DOT SBML_DOT__peg_._242.

Xylene degradation
- NAD + CoA + Propanal <=> NADH + H+ + Propionyl-CoA in the cytosol. propanal:NAD+ oxidoreductase (CoA-acylating) (EC 1.2.1.-, 1.2.1.87), encoded by 28038__SBML_DOT SBML_DOT__peg_._1976.

superpathway of pentose and pentitol degradation
- D-Arabinonate <=> H2O + 2-Dehydro-3-deoxy-D-xylonate in the cytosol. D-Arabinonate hydro-lyase (EC 4.2.1.5), encoded by 28038__SBML_DOT SBML_DOT__peg_._1744 or 28038__SBML_DOT SBML_DOT__peg_._777.

enterobacterial common antigen biosynthesis
- UDP-N-acetylglucosamine + Undecaprenylphosphate => UMP + Undecaprenyl diphospho N-acetyl-glucosamine in the cytosol. UDP-N-acetyl-D-glucosamine:undecaprenyl-phosphate N-acetyl-D-glucosamine phosphotransferase (EC 2.7.8.33), no gene assigned.

poly(ribitol phosphate) wall teichoic acid biosynthesis I (B. subtilis)
- UDP-N-acetyl-D-mannosamine + Undecaprenyl diphospho N-acetyl-glucosamine => UDP + N-Acetyl-beta-D-mannosaminyl-1,4-N-acetyl-D- glucosaminyldiphosphoundecaprenol in the cytosol. UDP-N-acetyl-D-mannosamine:N-acetyl-beta-D-glucosaminyldiphosphoundecaprenol beta-1,4-N-acetylmannosaminyltransferase (EC 2.4.1.187), no gene assigned.

glycine betaine biosynthesis IV (from glycine)
- S-Adenosyl-homocysteine + H+ + Dimethylglycine => S-Adenosyl-L-methionine + Sarcosine in the cytosol. S-adenosyl-L-methionine:sarcosine N-methyltransferase (EC 2.1.1.-, 2.1.1.156, 2.1.1.157), no gene assigned.

L-leucine degradation I
- NAD + CoA + 4MOP => NADH + CO2 + Isovaleryl-CoA in the cytosol. 4-methyl-2-oxopentanoate:NAD+ oxidoreductase (CoA-mehtylpropanoylating) (EC 1.2.1.25), no gene assigned.